Nicotinate and nicotinamide metabolism in Yarrowia lipolytica
Subsystem of Genome-scale model of Yarrowia lipolytica W29 (yhong075-sketch/iyali26_gem), a genome-scale metabolic model of Yarrowia lipolytica. It holds 19 reactions and 16 genes.

reaction | equation | compartment | EC | gene rule | PMID
NAD kinase | NAD + ATP + H+_p+1 -> NADP(+)_C21H28N7O17P3 + ADP | mitochondria | 2.7.1.23 | COBRAProtein501 [YALI1E28545g] or YALI1_E32908g [YALI1E32908g] or YALI1_E21312g [YALI1E21312g] | -
NADH kinase | NADH + ATP -> NADPH + ADP | cytoplasm | 2.7.1.86 | COBRAProtein501 [YALI1E28545g] or YALI1_E32908g [YALI1E32908g] | -
NADH kinase mitochondrial | NADH + ATP -> NADPH + ADP | mitochondria | 2.7.1.86 | COBRAProtein501 [YALI1E28545g] or YALI1_E32908g [YALI1E32908g] or YALI1_E21312g [YALI1E21312g] | -
NAPRtase | 3 H+_p+1 + nicotinate + PRPP -> diphosphate + nicotinic acid D-ribonucleotide | mitochondria | 2.4.2.11, 6.3.4.21 | YALI1_B00214g [YALI1B00214g] | -
nicotinate-nucleotide diphosphorylase (carboxylating) | 3 H+_p+1 + PRPP + quinolinate -> CO2 + diphosphate + nicotinic acid D-ribonucleotide | mitochondria | 2.4.2.19 | YALI1_E08382g [YALI1E08382g] | -
NAD kinase | NAD + ATP + H+_p+1 -> NADP(+)_C21H28N7O17P3 + ADP | cytoplasm | 2.7.1.23 | COBRAProtein501 [YALI1E28545g] or YALI1_E32908g [YALI1E32908g] | -
NAD synthase | H2O + L-glutamine + ATP + deamido-NAD(+) -> L-glutamate + AMP + NAD + diphosphate | cytoplasm | 6.3.5.1 | YALI1_A21156g [YALI1A21156g] | -
NAPRtase | 5 H+_p+1 + PRPP + nicotinate -> diphosphate + nicotinate D-ribonucleotide | cytoplasm | 2.4.2.11, 6.3.4.21 | YALI1_B00214g [YALI1B00214g] | -
nicotinate-nucleotide adenylyltransferase | ATP + nicotinate D-ribonucleotide -> diphosphate + deamido-NAD(+) | cytoplasm | 2.7.7.1, 2.7.7.18 | COBRAProtein538 [YALI1E30400g] or YALI1_A20611g [YALI1A20611g] | -
nucleotidase (nicotinate D-ribonucleotide) | H2O + nicotinate D-ribonucleotide -> phosphate + nicotinate D-ribonucleoside | cytoplasm | 3.1.3.5 | COBRAProtein871 [YALI1A07887g] or YALI1_C27229g [YALI1C27229g] | -
purine-nucleoside phosphorylase (nicotinate) | phosphate + nicotinate D-ribonucleoside <-> H+_p+1 + nicotinate + alpha-D-ribose 1-phosphate | cytoplasm | 2.4.2.1 | YALI1_F37714g [YALI1F37714g] | -
nicotinate-nucleotide diphosphorylase (carboxylating) | 5 H+_p+1 + PRPP + quinolinate -> CO2 + diphosphate + nicotinate D-ribonucleotide | cytoplasm | 2.4.2.19 | YALI1_E08382g [YALI1E08382g] | -
nucleotidase (NMN) | H2O + NMN + H+_p+1 -> phosphate + nicotinamide ribose | cytoplasm | 3.1.3.5 | COBRAProtein871 [YALI1A07887g] or YALI1_C27229g [YALI1C27229g] | -
purine-nucleoside phosphorylase | phosphate + nicotinamide ribose -> H+_p+1 + nicotinamide + alpha-D-ribose 1-phosphate | cytoplasm | 2.4.2.1, 2.4.2.28 | YALI1_F05220g [YALI1F05220g] and YALI1_F37714g [YALI1F37714g] and COBRAProtein56 [YALI1B17871g] | -
nicotinamidase | H2O + nicotinamide -> ammonium + nicotinate | cytoplasm | 3.5.1.19, 3.5.1.4 | COBRAProtein536 [YALI1A22129g] | -
nicotinamide N-methyltransferase | S-adenosyl-L-methionine + nicotinamide -> S-adenosyl-L-homocysteine + 1-methylnicotinamide | cytoplasm | 2.1.1.1, 2.1.1.- | COBRAProtein537 [YALI1A09408g] | -
ribosylnicotinamide kinase | ATP + nicotinamide ribose -> H+_p+1 + ADP + NMN | cytoplasm | 2.7.1.22 | YALI1_B19348g [YALI1B19348g] | -
nicotinamide-nucleotide adenylyltransferase | ATP + NMN -> NAD + diphosphate | cytoplasm | 2.7.7.18, 2.7.7.1 | COBRAProtein538 [YALI1E30400g] or YALI1_A20611g [YALI1A20611g] | -
nicotinate riboside kinase | ATP + nicotinate D-ribonucleoside -> H+_p+1 + ADP + nicotinate D-ribonucleotide | cytoplasm | 2.7.1.22 | YALI1_B19348g [YALI1B19348g] | -